Phosphatidylethanolamine Biosynthesis PE(20:5(5Z,8Z,11Z,14Z,17Z)/20:2(11Z,14Z)) (SMP0015620, PW016492)

Organism: Homo sapiens
Category: Metabolic

Steps:
1. PC(20:5(5Z,8Z,11Z,14Z,17Z)/20:2(11Z,14Z)) + L-Serine => Choline + PS(20:5(5Z,8Z,11Z,14Z,17Z)/20:2(11Z,14Z)); enzyme: Phosphatidylserine synthase 1 (PTDSS1); EC 2.7.8.-
2. PS(20:5(5Z,8Z,11Z,14Z,17Z)/20:2(11Z,14Z)) => PE(20:5(5Z,8Z,11Z,14Z,17Z)/20:2(11Z,14Z)) + Carbon dioxide; enzyme: Phosphatidylserine decarboxylase proenzyme (PISD)
3. Ethanolamine + Adenosine triphosphate => Adenosine diphosphate + Hydrogen Ion + O-Phosphoethanolamine; enzyme: Choline kinase alpha (CHKA); EC 2.7.1.82
4. Cytidine triphosphate + O-Phosphoethanolamine => CDP-Ethanolamine + Pyrophosphate; enzyme: Ethanolamine-phosphate cytidylyltransferase (PCYT2); EC 2.7.7.14
5. CDP-Ethanolamine + DG(20:5(5Z,8Z,11Z,14Z,17Z)/20:2(11Z,14Z)/0:0) => Cytidine monophosphate + PE(20:5(5Z,8Z,11Z,14Z,17Z)/20:2(11Z,14Z)); enzyme: Choline/ethanolaminephosphotransferase 1 (CEPT1)

Linked pathways:
Phosphatidylcholine Biosynthesis via PC(20:5(5Z,8Z,11Z,14Z,17Z)/20:2(11Z,14Z))

Proteins:
Phosphatidylserine synthase 1 (PTDSS1, P48651); Phosphatidylserine decarboxylase proenzyme (PISD, Q9UG56); Ethanolamine-phosphate cytidylyltransferase (PCYT2, Q99447); Choline/ethanolaminephosphotransferase 1 (CEPT1, Q9Y6K0); Choline kinase alpha (CHKA, P35790)

Metabolites:
Adenosine diphosphate; Adenosine triphosphate; CDP-Ethanolamine; Carbon dioxide; Choline; Cytidine monophosphate; Cytidine triphosphate; DG(20:5(5Z,8Z,11Z,14Z,17Z)/20:2(11Z,14Z)/0:0); Ethanolamine; Hydrogen Ion; L-Serine; O-Phosphoethanolamine; PC(20:5(5Z,8Z,11Z,14Z,17Z)/20:2(11Z,14Z)); PE(20:5(5Z,8Z,11Z,14Z,17Z)/20:2(11Z,14Z)); PS(20:5(5Z,8Z,11Z,14Z,17Z)/20:2(11Z,14Z)); Pyrophosphate

Summary:
Phosphatidylethanolamines (PE) are a class of phospholipids that incorporate a phosphoric acid headgroup into a diacylglycerol backbone. They are the second most abundant phospholipid in eukaryotic cell membranes, and contrary to phosphatidylcholine, it is concentrated with phosphatidylserine in the cell membrane's inner leaflet. In Homo sapiens, there exist two phosphatidylethanolamine biosynthesis pathways. In the visualization, all enzymes that are dark green in colour are membrane-localized. The first pathway synthesizes phosphatidylethanolamine from ethanolamine via the Kennedy pathway. First, the cytosol-localized enzyme choline/ethanolamine kinase catalyzes the conversion of choline into phosphocholine. Second, choline-phosphate cytidylyltransferase, localized to the endoplasmic reticulum membrane, catalyzes the conversion of phosphocholine to CDP-choline. Last, choline/ethanolaminephosphotransferase catalyzes phosphatidylcholine biosynthesis from CDP-choline. It requires either magnesium or manganese ions as cofactors. Phosphatidylethanolamine is also synthesized from phosphatidylserine at the mitochondrial inner membrane by phosphatidylserine decarboxylase. Phosphatidylserine, itself, is synthesized using a base-exchange reaction with phosphatidylcholine. This reaction is catalyzed by phosphatidylserine synthase which is located in the endoplasmic reticulum membrane.

References:
PMID 22791820, PMID 10893425, PMID 19915674, PMID 1618328, PMID 16554811, PMID 15489334, PMID 9083101, PMID 14702039